Escherichia coli str. K-12 substr. MG1655 (macsbio/efmviz): Anaplerotic Reactions
Organism: Escherichia coli
8 reactions and 10 genes.

- Isocitrate => Glyoxylate + Succinate in the cytosol. Isocitrate lyase (EC 4.1.3.1), encoded by aceA.
- Acetyl-CoA + Glyoxylate + H2O => Coenzyme A + H+ + L-Malate in the cytosol. Malate synthase (EC 2.3.3.9), encoded by glcB or aceB.
- L-Malate + Nicotinamide adenine dinucleotide => CO2 + Nicotinamide adenine dinucleotide - reduced + Pyruvate in the cytosol. Malic enzyme (NAD) (EC 1.1.1.38, 1.1.1.39), encoded by maeA.
- L-Malate + Nicotinamide adenine dinucleotide phosphate => CO2 + Nicotinamide adenine dinucleotide phosphate - reduced + Pyruvate in the cytosol. Malic enzyme (NADP) (EC 1.1.1.40), encoded by maeB.
- H2O + Diphosphate => H+ + 2 Phosphate in the cytosol. Inorganic diphosphatase (EC 3.6.1.1), encoded by umpG or ppx or ppa.
- H2O + Inorganic triphosphate => H+ + Phosphate + Diphosphate in the cytosol. Inorganic triphosphatase (EC 3.6.1.25), encoded by ppx or umpG.
- CO2 + H2O + Phosphoenolpyruvate => H+ + Oxaloacetate + Phosphate in the cytosol. Phosphoenolpyruvate carboxylase (EC 4.1.1.31), encoded by ppc.
- ATP + Oxaloacetate => ADP + CO2 + Phosphoenolpyruvate in the cytosol. Phosphoenolpyruvate carboxykinase (EC 4.1.1.49), encoded by pck.